A KEGG organism pathway
Organism: Henningerozyma blattae (Eukaryotes > Fungi > Ascomycetes > Saccharomycetes)
Genes are placed on KEGG's reference pathway by orthology. The organism may not use every step.

## Reaction sequence 1
1) beta-D-Glucose 6-phosphate <=> D-Glucono-1,5-lactone 6-phosphate. beta-D-Glucose 6-phosphate + NADP+ <=> D-Glucono-1,5-lactone 6-phosphate + NADPH + H+ (R02736, EC 1.1.1.363, 1.1.1.49). Catalysed by glucose-6-phosphate 1-dehydrogenase: TBLA0G00130 (TBLA_0G00130). Alternatively: beta-D-Glucose 6-phosphate + NAD+ <=> D-Glucono-1,5-lactone 6-phosphate + NADH + H+ (R10907, EC 1.1.1.363). Catalysed by glucose-6-phosphate 1-dehydrogenase: TBLA0G00130.
2) D-Glucono-1,5-lactone 6-phosphate <=> 6-Phospho-D-gluconate. D-Glucono-1,5-lactone 6-phosphate + H2O <=> 6-Phospho-D-gluconate (R02035, EC 3.1.1.31). Catalysed by 6-phosphogluconolactonase: TBLA0C06580 (TBLA_0C06580), TBLA0F04150 (TBLA_0F04150), TBLA0I02430 (TBLA_0I02430).
3) 6-Phospho-D-gluconate <=> D-Ribulose 5-phosphate. 6-Phospho-D-gluconate + NADP+ <=> D-Ribulose 5-phosphate + CO2 + NADPH + H+ (R01528, EC 1.1.1.44). Catalysed by 6-phosphogluconate dehydrogenase: TBLA0C06670 (TBLA_0C06670). Alternatively: 6-Phospho-D-gluconate + NAD+ <=> D-Ribulose 5-phosphate + CO2 + NADH + H+ (R10221, EC 1.1.1.343). Catalysed by 6-phosphogluconate dehydrogenase: TBLA0C06670.
4) D-Ribulose 5-phosphate <=> D-Xylulose 5-phosphate (R01529, EC 5.1.3.1). Catalysed by ribulose-phosphate 3-epimerase: TBLA0B07780 (TBLA_0B07780).
5) From the product of step 3: D-Ribulose 5-phosphate <=> D-Ribose 5-phosphate. D-Ribose 5-phosphate <=> D-Ribulose 5-phosphate (R01056, EC 5.3.1.6). Catalysed by ribose 5-phosphate isomerase A: TBLA0B01470 (TBLA_0B01470), TBLA0B01785 (TBLA_0B01785).
6) D-Ribose 5-phosphate + D-Xylulose 5-phosphate <=> Sedoheptulose 7-phosphate + D-Glyceraldehyde 3-phosphate. Sedoheptulose 7-phosphate + D-Glyceraldehyde 3-phosphate <=> D-Ribose 5-phosphate + D-Xylulose 5-phosphate (R01641, EC 2.2.1.1). Catalysed by transketolase: TBLA0H01480 (TBLA_0H01480).
7) Sedoheptulose 7-phosphate + D-Glyceraldehyde 3-phosphate <=> D-Erythrose 4-phosphate + D-Fructose 6-phosphate (R08575, EC 2.2.1.2). Catalysed by transaldolase: TBLA0A08400 (TBLA_0A08400).
8) D-Erythrose 4-phosphate + D-Xylulose 5-phosphate <=> D-Fructose 6-phosphate + D-Glyceraldehyde 3-phosphate. D-Fructose 6-phosphate + D-Glyceraldehyde 3-phosphate <=> D-Erythrose 4-phosphate + D-Xylulose 5-phosphate (R01067, EC 2.2.1.1). Catalysed by transketolase: TBLA0H01480.
9) D-Fructose 6-phosphate <=> alpha-D-Glucose 6-phosphate. alpha-D-Glucose 6-phosphate <=> D-Fructose 6-phosphate (R13199, EC 5.3.1.9). Catalysed by glucose-6-phosphate isomerase: TBLA0H03640 (TBLA_0H03640).
10) alpha-D-Glucose 6-phosphate <=> beta-D-Glucose 6-phosphate (R02739, EC 5.1.3.15, 5.3.1.9). Catalysed by glucose-6-phosphate 1-epimerase: TBLA0I01320 (TBLA_0I01320); glucose-6-phosphate isomerase: TBLA0H03640.

## Reaction sequence 2
1) Sulfate <=> Adenylyl sulfate. ATP + Sulfate <=> Diphosphate + Adenylyl sulfate (R00529, EC 2.7.7.4). Catalysed by sulfate adenylyltransferase: TBLA0B07720 (TBLA_0B07720).
2) Adenylyl sulfate <=> 3'-Phosphoadenylyl sulfate. ATP + Adenylyl sulfate <=> ADP + 3'-Phosphoadenylyl sulfate (R00509, EC 2.7.1.25). Catalysed by adenylylsulfate kinase: TBLA0B05430 (TBLA_0B05430).
3) 3'-Phosphoadenylyl sulfate <=> Sulfite. Thioredoxin + 3'-Phosphoadenylyl sulfate <=> Thioredoxin disulfide + Sulfite + Adenosine 3',5'-bisphosphate (R02021, EC 1.8.4.8). Catalysed by phosphoadenosine phosphosulfate reductase: TBLA0F02980 (TBLA_0F02980).
4) Sulfite <=> Hydrogen sulfide. Hydrogen sulfide + 3 NADP+ + 3 H2O <=> Sulfite + 3 NADPH + 3 H+ (R00858, EC 1.8.1.2). Catalysed by sulfite reductase (NADPH) flavoprotein alpha-component: TBLA0D04600 (TBLA_0D04600); sulfite reductase (NADPH) hemoprotein beta-component: TBLA0A10630 (TBLA_0A10630).

## Reaction sequence 3 (genes listed for only part of it)
1) CO2 + D-Ribulose 1,5-bisphosphate <=> 3-Phospho-D-glycerate. Reaction R00024. No gene is listed for this step.
2) 3-Phospho-D-glycerate <=> 3-Phospho-D-glyceroyl phosphate. ATP + 3-Phospho-D-glycerate <=> ADP + 3-Phospho-D-glyceroyl phosphate (R01512, EC 2.7.2.3). Catalysed by phosphoglycerate kinase: TBLA0D04360 (TBLA_0D04360).
3) 3-Phospho-D-glyceroyl phosphate <=> D-Glyceraldehyde 3-phosphate. D-Glyceraldehyde 3-phosphate + Orthophosphate + NAD+ <=> 3-Phospho-D-glyceroyl phosphate + NADH + H+ (R01061, EC 1.2.1.12). Catalysed by glyceraldehyde 3-phosphate dehydrogenase (phosphorylating): TBLA0B07730 (TBLA_0B07730), TBLA0H02450 (TBLA_0H02450).
4) D-Glyceraldehyde 3-phosphate <=> Glycerone phosphate (R01015, EC 5.3.1.1). Catalysed by triosephosphate isomerase (TIM): TBLA0I02040 (TBLA_0I02040).
5) D-Glyceraldehyde 3-phosphate + Glycerone phosphate <=> D-Fructose 1,6-bisphosphate. D-Fructose 1,6-bisphosphate <=> Glycerone phosphate + D-Glyceraldehyde 3-phosphate (R01068, EC 4.1.2.13). Catalysed by fructose-bisphosphate aldolase, class II: TBLA0G01820 (TBLA_0G01820), TBLA0H02680 (TBLA_0H02680).
6) D-Fructose 1,6-bisphosphate <=> D-Fructose 6-phosphate. D-Fructose 1,6-bisphosphate + H2O <=> D-Fructose 6-phosphate + Orthophosphate (R00762, EC 3.1.3.11). Catalysed by fructose-1,6-bisphosphatase I: TBLA0A08140 (TBLA_0A08140).
7) D-Fructose 6-phosphate + D-Glyceraldehyde 3-phosphate <=> D-Erythrose 4-phosphate + D-Xylulose 5-phosphate. Reaction R01067 (TBLA0H01480), as in step 8 of reaction sequence 1.
8) D-Erythrose 4-phosphate + Glycerone phosphate <=> Sedoheptulose 1,7-bisphosphate. Sedoheptulose 1,7-bisphosphate <=> Glycerone phosphate + D-Erythrose 4-phosphate (R01829, EC 4.1.2.13). Catalysed by fructose-bisphosphate aldolase, class II: TBLA0G01820, TBLA0H02680.
9) From the product of step 7: D-Erythrose 4-phosphate + D-Fructose 6-phosphate <=> Sedoheptulose 7-phosphate + D-Glyceraldehyde 3-phosphate. Reaction R08575 (TBLA0A08400), as in step 7 of reaction sequence 1.
10) From the product of step 8: Sedoheptulose 1,7-bisphosphate <=> Sedoheptulose 7-phosphate. Reaction R01845. No gene is listed for this step.
11) Sedoheptulose 7-phosphate + D-Glyceraldehyde 3-phosphate <=> D-Ribose 5-phosphate + D-Xylulose 5-phosphate. Reaction R01641 (TBLA0H01480), as in step 6 of reaction sequence 1.
12) D-Ribose 5-phosphate <=> D-Ribulose 5-phosphate. Reaction R01056 (TBLA0B01470, TBLA0B01785), as in step 5 of reaction sequence 1.
13) From the product of step 11: D-Xylulose 5-phosphate <=> D-Ribulose 5-phosphate. Reaction R01529 (TBLA0B07780), as in step 4 of reaction sequence 1.
14) D-Ribulose 5-phosphate <=> D-Ribulose 1,5-bisphosphate. Reaction R01523. No gene is listed for this step.

## Reaction sequence 4 (genes listed for only part of it)
1) Phosphoenolpyruvate <=> Oxaloacetate. Reaction R00345. No gene is listed for this step.
2) Oxaloacetate <=> L-Aspartate. L-Aspartate + 2-Oxoglutarate <=> Oxaloacetate + L-Glutamate (R00355, EC 2.6.1.1). Catalysed by aspartate aminotransferase, cytoplasmic: TBLA0B09330 (TBLA_0B09330); aspartate aminotransferase, mitochondrial: TBLA0I01180 (TBLA_0I01180).
3) L-Aspartate <=> Oxaloacetate. Reaction R00355 (TBLA0B09330, TBLA0I01180), as in step 2 of reaction sequence 4.
4) Oxaloacetate <=> Phosphoenolpyruvate. ATP + Oxaloacetate <=> ADP + Phosphoenolpyruvate + CO2 (R00341, EC 4.1.1.49). Catalysed by phosphoenolpyruvate carboxykinase (ATP): TBLA0E01700 (TBLA_0E01700).

## Further reactions
* Acetyl-CoA <=> Malonyl-CoA. ATP + Acetyl-CoA + HCO3- <=> ADP + Orthophosphate + Malonyl-CoA (R00742, EC 6.4.1.2). Catalysed by acetyl-CoA carboxylase / biotin carboxylase 1: TBLA0G01810 (TBLA_0G01810).
* Succinate <=> Fumarate. Quinone + Succinate <=> Hydroquinone + Fumarate (R02164, EC 1.3.5.1). Catalysed by succinate dehydrogenase (ubiquinone) flavoprotein subunit: TBLA0A10080 (TBLA_0A10080); succinate dehydrogenase (ubiquinone) iron-sulfur subunit: TBLA0E01400 (TBLA_0E01400); succinate dehydrogenase (ubiquinone) cytochrome b560 subunit: TBLA0H00360 (TBLA_0H00360); succinate dehydrogenase (ubiquinone) membrane anchor subunit: TBLA0H01000 (TBLA_0H01000).
* Fumarate <=> (S)-Malate. (S)-Malate <=> Fumarate + H2O (R01082, EC 4.2.1.2). Catalysed by fumarate hydratase, class II: TBLA0A07130 (TBLA_0A07130), TBLA0G01000 (TBLA_0G01000).
* Acetoacetyl-CoA <=> Acetyl-CoA. 2 Acetyl-CoA <=> CoA + Acetoacetyl-CoA (R00238, EC 2.3.1.9). Catalysed by acetyl-CoA C-acetyltransferase: TBLA0A01640 (TBLA_0A01640).
* Pyruvate <=> Oxaloacetate. ATP + Pyruvate + HCO3- <=> ADP + Orthophosphate + Oxaloacetate (R00344, EC 6.4.1.1). Catalysed by pyruvate carboxylase: TBLA0A09990 (TBLA_0A09990), TBLA0F02480 (TBLA_0F02480).
* Oxaloacetate <=> (S)-Malate. (S)-Malate + NAD+ <=> Oxaloacetate + NADH + H+ (R00342, EC 1.1.1.37). Catalysed by malate dehydrogenase: TBLA0A07800 (TBLA_0A07800), TBLA0B08630 (TBLA_0B08630), TBLA0B09220 (TBLA_0B09220), TBLA0C00860 (TBLA_0C00860).
* 2-Oxoglutarate <=> Isocitrate. Isocitrate + NADP+ <=> 2-Oxoglutarate + CO2 + NADPH + H+ (R00267, EC 1.1.1.42). Catalysed by isocitrate dehydrogenase: TBLA0A08010 (TBLA_0A08010), TBLA0C01290 (TBLA_0C01290).
* Isocitrate <=> cis-Aconitate. Isocitrate <=> cis-Aconitate + H2O (R01900, EC 4.2.1.3). Catalysed by aconitate hydratase: TBLA0B09940 (TBLA_0B09940).
* cis-Aconitate <=> Citrate. Citrate <=> cis-Aconitate + H2O (R01325, EC 4.2.1.3). Catalysed by aconitate hydratase: TBLA0B09940.
* 2-Oxoglutarate + Acetyl-CoA <=> (R)-2-Hydroxybutane-1,2,4-tricarboxylate. Acetyl-CoA + H2O + 2-Oxoglutarate <=> (R)-2-Hydroxybutane-1,2,4-tricarboxylate + CoA (R00271, EC 2.3.3.14). Catalysed by homocitrate synthase: TBLA0A05940 (TBLA_0A05940).
* (R)-2-Hydroxybutane-1,2,4-tricarboxylate <=> (Z)-But-1-ene-1,2,4-tricarboxylate. (R)-2-Hydroxybutane-1,2,4-tricarboxylate <=> (Z)-But-1-ene-1,2,4-tricarboxylate + H2O (R03444, EC 4.2.1.-). Catalysed by homoaconitase: TBLA0J00580 (TBLA_0J00580).
* (Z)-But-1-ene-1,2,4-tricarboxylate <=> Homoisocitrate. Homoisocitrate <=> (Z)-But-1-ene-1,2,4-tricarboxylate + H2O (R04371, EC 4.2.1.36). Catalysed by homoaconitate hydratase: TBLA0A01460 (TBLA_0A01460).
* Homoisocitrate <=> 2-Oxoadipate. Homoisocitrate + NAD+ <=> 2-Oxoadipate + CO2 + NADH + H+ (R01934, EC 1.1.1.87). Catalysed by homoisocitrate dehydrogenase: TBLA0B05940 (TBLA_0B05940).
* Oxaloacetate + Acetyl-CoA <=> Citrate. Citrate + CoA <=> Acetyl-CoA + H2O + Oxaloacetate (R00351, EC 2.3.3.1). Catalysed by citrate synthase: TBLA0C05230 (TBLA_0C05230), TBLA0D04320 (TBLA_0D04320).
* Isocitrate <=> Oxalosuccinate. Isocitrate + NADP+ <=> Oxalosuccinate + NADPH + H+ (R01899, EC 1.1.1.42). Catalysed by isocitrate dehydrogenase: TBLA0A08010, TBLA0C01290.
* Oxalosuccinate <=> 2-Oxoglutarate. Oxalosuccinate <=> 2-Oxoglutarate + CO2 (R00268, EC 1.1.1.42). Catalysed by isocitrate dehydrogenase: TBLA0A08010, TBLA0C01290.
* 2-Oxoglutarate <=> L-Glutamate. L-Glutamate + NADP+ + H2O <=> 2-Oxoglutarate + Ammonia + NADPH + H+ (R00248, EC 1.4.1.4). Catalysed by glutamate dehydrogenase (NADP+): TBLA0F01800 (TBLA_0F01800).
* 5-Oxopentanoate <=> Glutarate. 5-Oxopentanoate + NAD+ + H2O <=> Glutarate + NADH + H+ (R02401, EC 1.2.1.20). Catalysed by succinate-semialdehyde dehydrogenase / glutarate-semialdehyde dehydrogenase: TBLA0F00580 (TBLA_0F00580).
* Glycine <=> L-Serine. 5,10-Methylenetetrahydrofolate + Glycine + H2O <=> Tetrahydrofolate + L-Serine (R00945, EC 2.1.2.1). Catalysed by glycine hydroxymethyltransferase: TBLA0D02490 (TBLA_0D02490), TBLA0F03390 (TBLA_0F03390), TBLA0G03400 (TBLA_0G03400).
* L-Serine <=> Hydroxypyruvate. L-Serine + Glyoxylate <=> Hydroxypyruvate + Glycine (R00588, EC 2.6.1.45). Catalysed by alanine-glyoxylate transaminase / serine-glyoxylate transaminase / serine-pyruvate transaminase: TBLA0G03410 (TBLA_0G03410).
* Hydroxypyruvate <=> D-Glycerate. D-Glycerate + NAD+ <=> Hydroxypyruvate + NADH + H+ (R01388, EC 1.1.1.26). Catalysed by glyoxylate reductase: TBLA0A05380 (TBLA_0A05380).
* 2-Phospho-D-glycerate <=> Phosphoenolpyruvate. 2-Phospho-D-glycerate <=> Phosphoenolpyruvate + H2O (R00658, EC 4.2.1.11). Catalysed by enolase 1/2/3: TBLA0C06650 (TBLA_0C06650), TBLA0E01540 (TBLA_0E01540).
* Pyruvate <=> L-Alanine. L-Alanine + 2-Oxoglutarate <=> Pyruvate + L-Glutamate (R00258, EC 2.6.1.2). Catalysed by alanine transaminase: TBLA0E04440 (TBLA_0E04440), TBLA0F03060 (TBLA_0F03060), TBLA0G01630 (TBLA_0G01630).
* Acetate <=> Acetyl-CoA. ATP + Acetate + CoA <=> AMP + Diphosphate + Acetyl-CoA (R00235, EC 6.2.1.1). Catalysed by acetyl-CoA synthetase: TBLA0E00720 (TBLA_0E00720), TBLA0H01050 (TBLA_0H01050).
* Formate + Tetrahydrofolate <=> 10-Formyltetrahydrofolate. Tetrahydrofolate + Formate + ATP <=> ADP + Orthophosphate + 10-Formyltetrahydrofolate (R00943, EC 6.3.4.3). Catalysed by methylenetetrahydrofolate dehydrogenase (NADP+) / methenyltetrahydrofolate cyclohydrolase / formyltetrahydrofolate synthetase: TBLA0B07610 (TBLA_0B07610), TBLA0I02160 (TBLA_0I02160).
* 10-Formyltetrahydrofolate <=> 5,10-Methenyltetrahydrofolate. 5,10-Methenyltetrahydrofolate + H2O <=> 10-Formyltetrahydrofolate + H+ (R01655, EC 3.5.4.9). Catalysed by methylenetetrahydrofolate dehydrogenase (NADP+) / methenyltetrahydrofolate cyclohydrolase / formyltetrahydrofolate synthetase: TBLA0B07610, TBLA0I02160.
* 5,10-Methenyltetrahydrofolate <=> 5,10-Methylenetetrahydrofolate. 5,10-Methylenetetrahydrofolate + NADP+ <=> 5,10-Methenyltetrahydrofolate + NADPH (R01220, EC 1.5.1.5). Catalysed by methylenetetrahydrofolate dehydrogenase (NADP+) / methenyltetrahydrofolate cyclohydrolase / formyltetrahydrofolate synthetase: TBLA0B07610, TBLA0I02160.
* (2R)-3-Sulfolactate <=> 3-Sulfopyruvate. (2R)-3-Sulfolactate + NAD+ <=> 3-Sulfopyruvate + NADH + H+ (R07136, EC 1.1.1.37). Catalysed by malate dehydrogenase: TBLA0A07800, TBLA0B08630, TBLA0B09220, TBLA0C00860.
* L-Aspartate <=> 4-Phospho-L-aspartate. ATP + L-Aspartate <=> ADP + 4-Phospho-L-aspartate (R00480, EC 2.7.2.4). Catalysed by aspartate kinase: TBLA0D04180 (TBLA_0D04180).
* 4-Phospho-L-aspartate <=> L-Aspartate 4-semialdehyde. L-Aspartate 4-semialdehyde + Orthophosphate + NADP+ <=> 4-Phospho-L-aspartate + NADPH + H+ (R02291, EC 1.2.1.11). Catalysed by aspartate-semialdehyde dehydrogenase: TBLA0H01200 (TBLA_0H01200).
* Glycerone <=> Glycerone phosphate. ATP + Glycerone <=> ADP + Glycerone phosphate (R01011, EC 2.7.1.29). Catalysed by triose/dihydroxyacetone kinase / FAD-AMP lyase (cyclizing): TBLA0B06340 (TBLA_0B06340).
* D-Fructose 6-phosphate <=> D-Fructose 1,6-bisphosphate. ATP + D-Fructose 6-phosphate <=> ADP + D-Fructose 1,6-bisphosphate (R00756, EC 2.7.1.11). Catalysed by 6-phosphofructokinase 1: TBLA0B05760 (TBLA_0B05760), TBLA0G01660 (TBLA_0G01660).
* 2-Methylcitrate <=> (Z)-But-2-ene-1,2,3-tricarboxylate. 2-Methylcitrate <=> (Z)-But-2-ene-1,2,3-tricarboxylate + H2O (R04424, EC 4.2.1.79). Catalysed by 2-methylcitrate dehydratase: TBLA0C05240 (TBLA_0C05240).
* Acetaldehyde <=> Acetate. Acetaldehyde + NAD+ + H2O <=> Acetate + NADH + H+ (R00710, EC 1.2.1.3). Catalysed by aldehyde dehydrogenase (NAD+): TBLA0F01820 (TBLA_0F01820), TBLA0I00650 (TBLA_0I00650).
* Glycolate <=> Glyoxylate. Glycolate + NAD+ <=> Glyoxylate + NADH + H+ (R00717, EC 1.1.1.26). Catalysed by glyoxylate reductase: TBLA0A05380.
* Succinate <=> Succinyl-CoA. ITP + Succinate + CoA <=> IDP + Orthophosphate + Succinyl-CoA (R00727, EC 6.2.1.4). Catalysed by succinyl-CoA synthetase alpha subunit: TBLA0B02220 (TBLA_0B02220); succinyl-CoA synthetase beta subunit: TBLA0C06560 (TBLA_0C06560).
* (S)-Malate <=> Glyoxylate. (S)-Malate + CoA <=> Acetyl-CoA + H2O + Glyoxylate (R00472, EC 2.3.3.9). Catalysed by malate synthase: TBLA0B01250 (TBLA_0B01250).
* Pyruvate <=> Phosphoenolpyruvate. ATP + Pyruvate <=> ADP + Phosphoenolpyruvate (R00200, EC 2.7.1.40). Catalysed by pyruvate kinase: TBLA0A04510 (TBLA_0A04510).
* Pyruvate <=> Acetyl-CoA. Pyruvate + CoA + NAD+ <=> Acetyl-CoA + CO2 + NADH + H+ (R00209, EC 1.2.1.104). Catalysed by pyruvate dehydrogenase E1 component subunit alpha: TBLA0F03900 (TBLA_0F03900); pyruvate dehydrogenase E1 component subunit beta: TBLA0A10000 (TBLA_0A10000); dihydrolipoyl dehydrogenase: TBLA0D02570 (TBLA_0D02570); pyruvate dehydrogenase E2 component (dihydrolipoyllysine-residue acetyltransferase): TBLA0G02660 (TBLA_0G02660).
* Succinate semialdehyde <=> Succinate. Succinate semialdehyde + NAD+ + H2O <=> Succinate + NADH + H+ (R00713, EC 1.2.1.16). Catalysed by succinate-semialdehyde dehydrogenase / glutarate-semialdehyde dehydrogenase: TBLA0F00580.
* Succinate semialdehyde <=> Succinate. Succinate semialdehyde + NADP+ + H2O <=> Succinate + NADPH + H+ (R00714, EC 1.2.1.16, 1.2.1.79). Catalysed by succinate-semialdehyde dehydrogenase / glutarate-semialdehyde dehydrogenase: TBLA0F00580.
* L-Glutamate <=> 2-Oxoglutarate. L-Glutamate + NAD+ + H2O <=> 2-Oxoglutarate + Ammonia + NADH + H+ (R00243, EC 1.4.1.2). Catalysed by glutamate dehydrogenase: TBLA0B00760 (TBLA_0B00760).
* 2-Oxoglutarate <=> Succinyl-CoA. 2-Oxoglutarate + CoA + NAD+ <=> Succinyl-CoA + CO2 + NADH + H+ (R08549, EC 1.2.1.105). Catalysed by 2-oxoglutarate dehydrogenase E1 component: TBLA0E03770 (TBLA_0E03770); dihydrolipoyl dehydrogenase: TBLA0D02570; 2-oxoglutarate dehydrogenase E2 component (dihydrolipoamide succinyltransferase): TBLA0H01250 (TBLA_0H01250).
* L-Glutamate <=> L-Glutamyl-tRNA(Glu). tRNA(Glu) + L-Glutamate + ATP <=> L-Glutamyl-tRNA(Glu) + Diphosphate + AMP (R05578, EC 6.1.1.17). Catalysed by glutamyl-tRNA synthetase: TBLA0E00190 (TBLA_0E00190), TBLA0E02180 (TBLA_0E02180).
* 5-Aminolevulinate <=> Porphobilinogen. 2 5-Aminolevulinate <=> Porphobilinogen + 2 H2O (R00036, EC 4.2.1.24). Catalysed by porphobilinogen synthase: TBLA0E01590 (TBLA_0E01590).
* Porphobilinogen <=> Hydroxymethylbilane. 4 Porphobilinogen + H2O <=> Hydroxymethylbilane + 4 Ammonia (R00084, EC 2.5.1.61). Catalysed by hydroxymethylbilane synthase: TBLA0A01470 (TBLA_0A01470).
* Hydroxymethylbilane <=> Uroporphyrinogen III. Hydroxymethylbilane <=> Uroporphyrinogen III + H2O (R03165, EC 4.2.1.75). Catalysed by uroporphyrinogen-III synthase: TBLA0B03480 (TBLA_0B03480).
* Uroporphyrinogen III <=> Precorrin 2. 2 S-Adenosyl-L-methionine + Uroporphyrinogen III <=> 2 S-Adenosyl-L-homocysteine + Precorrin 2 (R03194, EC 2.1.1.107). Catalysed by uroporphyrin-III C-methyltransferase: TBLA0A09440 (TBLA_0A09440).
* Precorrin 2 <=> Sirohydrochlorin. Precorrin 2 + NAD+ <=> Sirohydrochlorin + NADH + H+ (R03947, EC 1.3.1.76). Catalysed by precorrin-2 dehydrogenase / sirohydrochlorin ferrochelatase: TBLA0F02410 (TBLA_0F02410).
* Isocitrate <=> Glyoxylate. Isocitrate <=> Succinate + Glyoxylate (R00479, EC 4.1.3.1). Catalysed by isocitrate/methylisocitrate lyase: TBLA0C00500 (TBLA_0C00500), TBLA0C04660 (TBLA_0C04660).
* Isocitrate <=> 2-Oxoglutarate. Isocitrate + NAD+ <=> 2-Oxoglutarate + CO2 + NADH + H+ (R00709, EC 1.1.1.41). Catalysed by isocitrate dehydrogenase (NAD+): TBLA0B02240 (TBLA_0B02240), TBLA0B06910 (TBLA_0B06910).
* 3-Phospho-D-glycerate <=> 3-Phosphonooxypyruvate. 3-Phospho-D-glycerate + NAD+ <=> 3-Phosphonooxypyruvate + NADH + H+ (R01513, EC 1.1.1.95). Catalysed by D-3-phosphoglycerate dehydrogenase / 2-oxoglutarate reductase: TBLA0F01940 (TBLA_0F01940).
* D-Ribose 5-phosphate <=> 5-Phospho-alpha-D-ribose 1-diphosphate. ATP + D-Ribose 5-phosphate <=> AMP + 5-Phospho-alpha-D-ribose 1-diphosphate (R01049, EC 2.7.6.1). Catalysed by ribose-phosphate pyrophosphokinase: TBLA0C02110 (TBLA_0C02110), TBLA0D00610 (TBLA_0D00610), TBLA0F00830 (TBLA_0F00830), TBLA0G02320 (TBLA_0G02320), TBLA0I01500 (TBLA_0I01500), TBLA0I03110 (TBLA_0I03110).
* Hydrogen sulfide + O-Acetyl-L-serine <=> Acetate + L-Cysteine. O-Acetyl-L-serine + Hydrogen sulfide <=> L-Cysteine + Acetate (R00897, EC 2.5.1.47). Catalysed by cysteine synthase: TBLA0E01230 (TBLA_0E01230); O-acetylhomoserine/O-acetylserine sulfhydrylase: TBLA0C04400 (TBLA_0C04400).
* L-Serine <=> 5,10-Methylenetetrahydromethanopterin. L-Serine + 5,6,7,8-Tetrahydromethanopterin <=> 5,10-Methylenetetrahydromethanopterin + Glycine + H2O (R09099, EC 2.1.2.1). Catalysed by glycine hydroxymethyltransferase: TBLA0D02490, TBLA0F03390, TBLA0G03400.
* 2-Phospho-D-glycerate <=> 3-Phospho-D-glycerate (R01518, EC 5.4.2.11). Catalysed by 2,3-bisphosphoglycerate-dependent phosphoglycerate mutase: TBLA0C03010 (TBLA_0C03010), TBLA0G00870 (TBLA_0G00870).
* alpha-D-Glucose 6-phosphate <=> beta-D-Fructose 6-phosphate (R02740, EC 5.3.1.9). Catalysed by glucose-6-phosphate isomerase: TBLA0H03640.
* 3-Fumarylpyruvate <=> Fumarate + Pyruvate. 3-Fumarylpyruvate + H2O <=> Fumarate + Pyruvate (R01085, EC 3.7.1.5). Catalysed by acylpyruvate hydrolase: TBLA0B00870 (TBLA_0B00870).
* S-(Hydroxymethyl)glutathione <=> S-Formylglutathione. S-(Hydroxymethyl)glutathione + NAD+ <=> S-Formylglutathione + NADH + H+ (R06983, EC 1.1.1.284). Catalysed by S-(hydroxymethyl)glutathione dehydrogenase / alcohol dehydrogenase: TBLA0E00390 (TBLA_0E00390).
* S-Formylglutathione <=> Formate. S-Formylglutathione + H2O <=> Formate + Glutathione (R00527, EC 3.1.2.12). Catalysed by S-formylglutathione hydrolase: TBLA0D00675 (TBLA_0D00675), TBLA0D05255 (TBLA_0D05255), TBLA0D05260 (TBLA_0D05260), TBLA0D05270 (TBLA_0D05270).
* 5-Methyltetrahydrofolate <=> 5,10-Methylenetetrahydrofolate. 5-Methyltetrahydrofolate + NADP+ <=> 5,10-Methylenetetrahydrofolate + NADPH + H+ (R01224, EC 1.5.1.53). Catalysed by methylenetetrahydrofolate reductase (NADPH): TBLA0D02780 (TBLA_0D02780), TBLA0F02520 (TBLA_0F02520).
* D-Gluconic acid <=> 6-Phospho-D-gluconate. ATP + D-Gluconic acid <=> ADP + 6-Phospho-D-gluconate (R01737, EC 2.7.1.12). Catalysed by gluconokinase: TBLA0A01650 (TBLA_0A01650).
* Ammonia <=> L-Glutamine. ATP + L-Glutamate + Ammonia <=> ADP + Orthophosphate + L-Glutamine (R00253, EC 6.3.1.2). Catalysed by glutamine synthetase: TBLA0I00850 (TBLA_0I00850).
* Sulfate <=> Adenylyl sulfate. ADP + Sulfate <=> Orthophosphate + Adenylyl sulfate (R00530, EC 2.7.7.5). Catalysed by sulfate adenylyltransferase (ADP) / ATP adenylyltransferase: TBLA0A05020 (TBLA_0A05020).
* 3'-Phosphoadenylyl sulfate <=> Adenylyl sulfate. 3'-Phosphoadenylyl sulfate + H2O <=> Adenylyl sulfate + Orthophosphate (R00508, EC 3.1.3.7). Catalysed by 3'(2'), 5'-bisphosphate nucleotidase: TBLA0G03110 (TBLA_0G03110).
* O-Succinyl-L-homoserine + Hydrogen sulfide <=> L-Homocysteine + Succinate (R01288, EC 2.5.1.48). Catalysed by cystathionine gamma-synthase: TBLA0E04790 (TBLA_0E04790).
* Thiosulfate <=> Sulfite. Thiosulfate + Cyanide ion <=> Sulfite + Thiocyanate (R01931, EC 2.8.1.1). Catalysed by thiosulfate/3-mercaptopyruvate sulfurtransferase: TBLA0D01330 (TBLA_0D01330).
* D-Glucose 1-phosphate <=> UDP-glucose. UTP + D-Glucose 1-phosphate <=> Diphosphate + UDP-glucose (R00289, EC 2.7.7.9). Catalysed by UTP--glucose-1-phosphate uridylyltransferase: TBLA0G02340 (TBLA_0G02340), TBLA0I01540 (TBLA_0I01540).
* O-Phospho-L-serine <=> L-Serine. O-Phospho-L-serine + H2O <=> L-Serine + Orthophosphate (R00582, EC 3.1.3.3). Catalysed by phosphoserine phosphatase: TBLA0B07560 (TBLA_0B07560).
* Ethanol <=> Acetaldehyde. Ethanol + NADP+ <=> Acetaldehyde + NADPH + H+ (R00746, EC 1.1.1.2). Catalysed by alcohol dehydrogenase (NADP+): TBLA0A02730 (TBLA_0A02730), TBLA0A06640 (TBLA_0A06640).
* Ethanol <=> Acetaldehyde. Ethanol + NAD+ <=> Acetaldehyde + NADH + H+ (R00754, EC 1.1.1.1). Catalysed by S-(hydroxymethyl)glutathione dehydrogenase / alcohol dehydrogenase: TBLA0E00390; alcohol dehydrogenase, propanol-preferring: TBLA0E03430 (TBLA_0E03430), TBLA0E03440 (TBLA_0E03440), TBLA0I01140 (TBLA_0I01140).
* D-Fructose 1-phosphate <=> Glycerone phosphate. D-Fructose 1-phosphate <=> Glycerone phosphate + D-Glyceraldehyde (R02568, EC 4.1.2.13). Catalysed by fructose-bisphosphate aldolase, class II: TBLA0G01820, TBLA0H02680.
* alpha-D-Glucose <=> beta-D-Glucose (R01602, EC 5.1.3.3). Catalysed by aldose 1-epimerase: TBLA0I01740 (TBLA_0I01740).
* beta-D-Glucose <=> beta-D-Glucose 6-phosphate. ATP + beta-D-Glucose <=> ADP + beta-D-Glucose 6-phosphate (R01600, EC 2.7.1.1). Catalysed by hexokinase: TBLA0A05050 (TBLA_0A05050), TBLA0A07540 (TBLA_0A07540), TBLA0B06320 (TBLA_0B06320), TBLA0E00110 (TBLA_0E00110), TBLA0I03540 (TBLA_0I03540).
* alpha-D-Glucose <=> alpha-D-Glucose 6-phosphate. ATP + alpha-D-Glucose <=> ADP + alpha-D-Glucose 6-phosphate (R01786, EC 2.7.1.1). Catalysed by hexokinase: TBLA0A05050, TBLA0A07540, TBLA0B06320, TBLA0E00110, TBLA0I03540.
* D-Glucose 1-phosphate <=> alpha-D-Glucose 6-phosphate (R00959, EC 5.4.2.2). Catalysed by phosphoglucomutase: TBLA0B03250 (TBLA_0B03250), TBLA0B09010 (TBLA_0B09010), TBLA0I01380 (TBLA_0I01380).
* Pyridoxine <=> Pyridoxal. Pyridoxine + NADP+ <=> Pyridoxal + NADPH + H+ (R01708, EC 1.1.1.65). Catalysed by pyridoxine 4-dehydrogenase: TBLA0B08920 (TBLA_0B08920), TBLA0C05400 (TBLA_0C05400).
* Pyridoxamine <=> Pyridoxal. Pyridoxamine + H2O + Oxygen <=> Pyridoxal + Ammonia + Hydrogen peroxide (R01710, EC 1.4.3.5). Catalysed by pyridoxamine 5'-phosphate oxidase: TBLA0G02950 (TBLA_0G02950).
* Pyridoxine <=> Pyridoxal. Pyridoxine + Oxygen <=> Pyridoxal + Hydrogen peroxide (R01711, EC 1.4.3.5). Catalysed by pyridoxamine 5'-phosphate oxidase: TBLA0G02950.
* L-Homoserine <=> O-Phospho-L-homoserine. ATP + L-Homoserine <=> ADP + O-Phospho-L-homoserine (R01771, EC 2.7.1.39). Catalysed by homoserine kinase: TBLA0A10450 (TBLA_0A10450).
* O-Phospho-L-homoserine <=> L-Threonine. O-Phospho-L-homoserine + H2O <=> L-Threonine + Orthophosphate (R01466, EC 4.2.3.1). Catalysed by threonine synthase: TBLA0F04050 (TBLA_0F04050).
* L-Threonine <=> Glycine. L-Threonine <=> Glycine + Acetaldehyde (R00751, EC 4.1.2.48). Catalysed by threonine aldolase: TBLA0D03820 (TBLA_0D03820).
* L-Homoserine <=> L-Aspartate 4-semialdehyde. L-Homoserine + NAD+ <=> L-Aspartate 4-semialdehyde + NADH + H+ (R01773, EC 1.1.1.3). Catalysed by homoserine dehydrogenase: TBLA0E04890 (TBLA_0E04890).
* L-Homoserine <=> L-Aspartate 4-semialdehyde. L-Homoserine + NADP+ <=> L-Aspartate 4-semialdehyde + NADPH + H+ (R01775, EC 1.1.1.3). Catalysed by homoserine dehydrogenase: TBLA0E04890.
* L-Homoserine <=> O-Succinyl-L-homoserine. Succinyl-CoA + L-Homoserine <=> CoA + O-Succinyl-L-homoserine (R01777, EC 2.3.1.46). Catalysed by homoserine O-acetyltransferase/O-succinyltransferase: TBLA0A05310 (TBLA_0A05310).
* 6-Hydroxyhexanoic acid <=> Adipate semialdehyde. 6-Hydroxyhexanoic acid + NADP+ <=> Adipate semialdehyde + NADPH + H+ (R05231, EC 1.1.1.2). Catalysed by alcohol dehydrogenase (NADP+): TBLA0A02730, TBLA0A06640.
* 4-Nitrophenyl phosphate <=> 4-Nitrophenol. 4-Nitrophenyl phosphate + H2O <=> 4-Nitrophenol + Orthophosphate (R03024, EC 3.1.3.41). Catalysed by 4-nitrophenyl phosphatase: TBLA0G00280 (TBLA_0G00280).
* O-Phospho-L-serine <=> 3-Phosphonooxypyruvate. O-Phospho-L-serine + 2-Oxoglutarate <=> 3-Phosphonooxypyruvate + L-Glutamate (R04173, EC 2.6.1.52). Catalysed by phosphoserine aminotransferase: TBLA0A09770 (TBLA_0A09770).
* Chloroacetaldehyde <=> Chloroacetic acid. Chloroacetaldehyde + NAD+ + H2O <=> Chloroacetic acid + NADH + H+ (R05286, EC 1.2.1.3). Catalysed by aldehyde dehydrogenase (NAD+): TBLA0F01820, TBLA0I00650.
* trans-3-Chloro-2-propene-1-ol <=> trans-3-Chloroallyl aldehyde. trans-3-Chloro-2-propene-1-ol + NAD+ <=> trans-3-Chloroallyl aldehyde + NADH + H+ (R05233, EC 1.1.1.1). Catalysed by S-(hydroxymethyl)glutathione dehydrogenase / alcohol dehydrogenase: TBLA0E00390; alcohol dehydrogenase, propanol-preferring: TBLA0E03430, TBLA0E03440, TBLA0I01140.
* trans-3-Chloroallyl aldehyde <=> trans-3-Chloroacrylic acid. trans-3-Chloroallyl aldehyde + H2O <=> trans-3-Chloroacrylic acid + 2 H+ (R05237, EC 1.2.1.3). Catalysed by aldehyde dehydrogenase (NAD+): TBLA0F01820, TBLA0I00650.
* cis-3-Chloro-2-propene-1-ol <=> cis-3-Chloroallyl aldehyde. cis-3-Chloro-2-propene-1-ol + NAD+ <=> cis-3-Chloroallyl aldehyde + NADH + H+ (R05234, EC 1.1.1.1). Catalysed by S-(hydroxymethyl)glutathione dehydrogenase / alcohol dehydrogenase: TBLA0E00390; alcohol dehydrogenase, propanol-preferring: TBLA0E03430, TBLA0E03440, TBLA0I01140.
* cis-3-Chloroallyl aldehyde <=> cis-3-Chloroacrylic acid. cis-3-Chloroallyl aldehyde + H2O <=> cis-3-Chloroacrylic acid + 2 H+ (R05238, EC 1.2.1.3). Catalysed by aldehyde dehydrogenase (NAD+): TBLA0F01820, TBLA0I00650.
* 1-Hydroxymethylnaphthalene <=> 1-Naphthaldehyde. 1-Hydroxymethylnaphthalene + NAD+ <=> 1-Naphthaldehyde + NADH + H+ (R06917, EC 1.1.1.1). Catalysed by S-(hydroxymethyl)glutathione dehydrogenase / alcohol dehydrogenase: TBLA0E00390; alcohol dehydrogenase, propanol-preferring: TBLA0E03430, TBLA0E03440, TBLA0I01140.
* (2-Naphthyl)methanol <=> 2-Naphthaldehyde. (2-Naphthyl)methanol + NAD+ <=> 2-Naphthaldehyde + NADH + H+ (R06927, EC 1.1.1.1). Catalysed by S-(hydroxymethyl)glutathione dehydrogenase / alcohol dehydrogenase: TBLA0E00390; alcohol dehydrogenase, propanol-preferring: TBLA0E03430, TBLA0E03440, TBLA0I01140.
* (R)-Lactate <=> Methylglyoxal. (R)-Lactate <=> Methylglyoxal + H2O (R09796, EC 4.2.1.130). Catalysed by D-lactate dehydratase: TBLA0H02460 (TBLA_0H02460), TBLA0H02470 (TBLA_0H02470).

The pathway described above: Microbial metabolism in diverse environments - Henningerozyma blattae
KEGG pathway tbl01120
Class: Pathway map

## Modules complete in this genome
* Pentose phosphate pathway (Pentose phosphate cycle) (M00004)
* Pentose phosphate pathway, oxidative phase, glucose-6P => ribulose-5P (M00006)
* Pentose phosphate pathway, non-oxidative phase, fructose-6P => ribose-5P (M00007)
* Assimilatory sulfate reduction, sulfate => H2S (M00176)
